Methylglyoxal Metabolism in an organism or community that the file does not name
Subsystem of EcuniculiEC1 (maureencarey/paradigm), a genome-scale metabolic model of an organism or community that the file does not name. It holds 3 reactions and 2 genes.
The model file names no subsystems; reactions are grouped by the subsystem or pathway that their identifiers have in BiGG, VMH, KEGG or MetaCyc, so a group may be only a fragment of its pathway.

1. L-Lactaldehyde:NADP+ 1-oxidoreductase, EC 1.1.1.283, 1.2.1.49
   H+ + Methylglyoxal + NADPH -> L-Lactaldehyde + NADP+  (cytoplasm)
   Genes: AEWD_010810-t26_1-p1

2. Hydroxyacylglutathione hydrolase, EC 3.1.2.6
   H2O + (R)-S-Lactoylglutathione -> Reduced glutathione + H+ + D-Lactate  (cytoplasm)
   Genes: AEWD_020560-t26_1-p1

3. Aldose reductase (methylglyoxal), EC 1.1.1.-
   H+ + Methylglyoxal + NADPH -> Acetol cytosol + NADP+  (cytoplasm)
   Genes: AEWD_010810-t26_1-p1